One subsystem of AGORA2 Streptococcus oralis SK313, a genome-scale metabolic model of Streptococcus oralis SK313, version 2.01: 3 reactions and 2 genes.

- 6,7-dihydrobiopterin + H+ + NADH => NAD+ + 5,6,7,8-tetrahydrobiopterin in the cytosol. 6, 7-Dihydropteridine Reductase (EC 1.5.1.34), encoded by Streptococcus_oralis_SK313__.RAST.CDS.1260. MetaNetX MNXR97436.
- GTP + H2O => 7,8-dihydroneopterin 3-triphosphate(4-) + Formate + H+ in the cytosol. GTP Cyclohydrolase I (EC 3.5.4.16), encoded by Streptococcus_oralis_SK313__.RAST.CDS.1999. Rhea 17476; KEGG R00424; MetaNetX MNXR100453.
- 6,7-dihydrobiopterin + H+ + NADPH => NADP+ + 5,6,7,8-tetrahydrobiopterin in the cytosol. NADPH:6, 7-Dihydropteridine Oxidoreductase Ec:1.5.1.34, encoded by Streptococcus_oralis_SK313__.RAST.CDS.1260. MetaNetX MNXR105334.

Subsystem: Tetrahydrobiopterin metabolism